MetaCyc:vitamin E biosynthesis (tocopherols) in Arabidopsis thaliana
Subsystem of Model Exported from COBRA Toolbox (emilpaulitz/PCM), a genome-scale metabolic model of Arabidopsis thaliana. It holds 8 reactions and 5 genes.

- O2, oxygen + 3-(4-Hydroxyphenyl)pyruvate -> CO2, carbon dioxide + Homogentisate in the chloroplast. 4-hydroxyphenylpyruvate:oxygen oxidoreductase (hydroxylating,decarboxylating); 1.13.11.27, encoded by PDS1 [AT1G06570].
- [PR010401] Phytyl_diphosphate + Homogentisate -> CO2, carbon dioxide + Diphosphate, Pyrophosphate + 2-Methyl-6-phytylquinol in the chloroplast. phytyl-diphosphate:homogentisate phytyltransferase (decarboxylating) (EC 2.5.1.115), encoded by HPT1 [At2g18950]. Imported from aragem model, gpr from Uniprot
- S-Adenosylmethionine + 2-Methyl-6-phytylquinol <-> Adenosylhomocysteine + H+, proton + 2,3-Dimethyl-5-phytylquinol in the chloroplast. S-adenosyl-L-methionine:2-methyl-6-phytyl-1,4-benzoquinol C3-methyltransferase (EC 2.1.1.295), encoded by APG1 [At3g63410].
- S-Adenosylmethionine + beta-Tocopherol <-> Adenosylhomocysteine + H+, proton + alpha-Tocopherol in the chloroplast. rxn07339, encoded by unknown gene. Enzyme not yet characterized but beta-tocopherol can be produced and alpha-tocopherol is the most active vitamin E
- 2,3-Dimethyl-5-phytylquinol <-> gamma-Tocopherol in the chloroplast. gamma-tocopherol lyase (decyclizing) (EC 5.5.1.24), encoded by VTE1 [At4g32770].
- S-Adenosylmethionine + gamma-Tocopherol -> Adenosylhomocysteine + H+, proton + alpha-Tocopherol in the chloroplast. S-adenosyl-L-methionine:gamma-tocopherol 5-O-methyltransferase (EC 2.1.1.95), encoded by G-TMT [At1g64970]. Imported from aragem model, gpr from Uniprot
- 2-Methyl-6-phytylquinol <-> delta-Tocopherol in the chloroplast. delta-tocopherol lyase (decyclizing) (EC 5.5.1.24), encoded by VTE1 [At4g32770].
- S-Adenosylmethionine + delta-Tocopherol -> Adenosylhomocysteine + H+, proton + beta-Tocopherol in the chloroplast. S-adenosyl-L-methionine:delta-tocopherol 5-O-methyltransferase (EC 2.1.1.95), encoded by G-TMT [At1g64970]. Imported from aragem model, gpr from Uniprot